A KEGG organism pathway
Organism: Cronobacter sakazakii Sp291 (Prokaryotes > Bacteria > Enterobacteria > Cronobacter)
Derived from the reference map by orthology, which does not show that the pathway is active here.

## Reaction sequence 1
Step 1: D-Galactose <=> alpha-D-Galactose (R10619, EC 5.1.3.3). Catalysed by aldose 1-epimerase: galM (CSSP291_12270), CSSP291_18790.
Step 2: alpha-D-Galactose => alpha-D-Galactose 1-phosphate. ATP + alpha-D-Galactose <=> ADP + alpha-D-Galactose 1-phosphate (R01092, EC 2.7.1.6). Catalysed by galactokinase: CSSP291_12265.
Step 3: alpha-D-Galactose 1-phosphate + UDP-glucose <=> UDP-alpha-D-galactose + D-Glucose 1-phosphate. UDP-glucose + alpha-D-Galactose 1-phosphate <=> D-Glucose 1-phosphate + UDP-alpha-D-galactose (R00955, EC 2.7.7.12). Catalysed by UDPglucose--hexose-1-phosphate uridylyltransferase: CSSP291_12260.
Step 4: UDP-alpha-D-galactose <=> UDP-glucose. UDP-glucose <=> UDP-alpha-D-galactose (R00291, EC 5.1.3.2). Catalysed by UDP-glucose 4-epimerase: CSSP291_12255.

## Reaction sequence 2
Step 1: D-Galactonate => 2-Dehydro-3-deoxy-D-galactonate. D-Galactonate <=> 2-Dehydro-3-deoxy-D-galactonate + H2O (R03033, EC 4.2.1.6). Catalysed by galactonate dehydratase: CSSP291_18335.
Step 2: 2-Dehydro-3-deoxy-D-galactonate => 2-Dehydro-3-deoxy-6-phospho-D-galactonate. ATP + 2-Dehydro-3-deoxy-D-galactonate <=> ADP + 2-Dehydro-3-deoxy-6-phospho-D-galactonate (R03387, EC 2.7.1.58). Catalysed by 2-dehydro-3-deoxygalactonokinase: CSSP291_18345.
Step 3: 2-Dehydro-3-deoxy-6-phospho-D-galactonate => D-Glyceraldehyde 3-phosphate. 2-Dehydro-3-deoxy-6-phospho-D-galactonate <=> Pyruvate + D-Glyceraldehyde 3-phosphate (R01064, EC 4.1.2.21). Catalysed by 2-dehydro-3-deoxyphosphogalactonate aldolase: CSSP291_18340.
Step 4: D-Glyceraldehyde 3-phosphate => 3-Phospho-D-glyceroyl phosphate. D-Glyceraldehyde 3-phosphate + Orthophosphate + NAD+ <=> 3-Phospho-D-glyceroyl phosphate + NADH + H+ (R01061, EC 1.2.1.12). Catalysed by glyceraldehyde 3-phosphate dehydrogenase (phosphorylating): CSSP291_10295, CSSP291_14245.
Step 5: 3-Phospho-D-glyceroyl phosphate => 3-Phospho-D-glycerate. ATP + 3-Phospho-D-glycerate <=> ADP + 3-Phospho-D-glyceroyl phosphate (R01512, EC 2.7.2.3). Catalysed by phosphoglycerate kinase: pgk (CSSP291_02100).

## Further reactions
- D-Tagatose 6-phosphate <=> D-Tagatose 1,6-bisphosphate. D-Tagatose 6-phosphate + ATP <=> D-Tagatose 1,6-bisphosphate + ADP (R03236, EC 2.7.1.11). Catalysed by 6-phosphofructokinase 1: CSSP291_19120; 6-phosphofructokinase 2: CSSP291_10135.
- D-Tagatose 6-phosphate <=> D-Tagatose 1,6-bisphosphate. CTP + D-Tagatose 6-phosphate <=> CDP + D-Tagatose 1,6-bisphosphate (R03237, EC 2.7.1.11). Catalysed by 6-phosphofructokinase 1: CSSP291_19120; 6-phosphofructokinase 2: CSSP291_10135.
- D-Tagatose 6-phosphate <=> D-Tagatose 1,6-bisphosphate. UTP + D-Tagatose 6-phosphate <=> UDP + D-Tagatose 1,6-bisphosphate (R03238, EC 2.7.1.11). Catalysed by 6-phosphofructokinase 1: CSSP291_19120; 6-phosphofructokinase 2: CSSP291_10135.
- D-Tagatose 6-phosphate <=> D-Tagatose 1,6-bisphosphate. ITP + D-Tagatose 6-phosphate <=> IDP + D-Tagatose 1,6-bisphosphate (R03239, EC 2.7.1.11). Catalysed by 6-phosphofructokinase 1: CSSP291_19120; 6-phosphofructokinase 2: CSSP291_10135.
- Lactose => alpha-D-Glucose + D-Galactose. Lactose + H2O <=> alpha-D-Glucose + D-Galactose (R01678, EC 3.2.1.23). Catalysed by beta-galactosidase: lacZ (CSSP291_04390), lacZ (CSSP291_14215).
- alpha-D-Glucose <=> alpha-D-Glucose 6-phosphate. ATP + alpha-D-Glucose <=> ADP + alpha-D-Glucose 6-phosphate (R01786, EC 2.7.1.2). Catalysed by glucokinase: glk (CSSP291_04145).
- Galactan => D-Galactose. Galactan + H2O <=> D-Galactose + Galactan (R01105, EC 3.2.1.23). Catalysed by beta-galactosidase: lacZ; beta-galactosidase: CSSP291_15805.
- alpha-D-Galactosyl-(1->3)-1D-myo-inositol <=> D-Galactose + myo-Inositol. alpha-D-Galactosyl-(1->3)-1D-myo-inositol + H2O <=> myo-Inositol + D-Galactose (R01194, EC 3.2.1.22). Catalysed by alpha-galactosidase: CSSP291_17810.
- Raffinose => Sucrose. Raffinose + H2O <=> D-Galactose + Sucrose (R01103, EC 3.2.1.22). Catalysed by alpha-galactosidase: CSSP291_17810.
- Sucrose => D-Glucose + D-Fructose. Sucrose + H2O <=> D-Fructose + D-Glucose (R00801, EC 3.2.1.20, 3.2.1.26). Catalysed by alpha-glucosidase: CSSP291_11735, CSSP291_12775, CSSP291_13805; beta-fructofuranosidase: CSSP291_16390.
- Raffinose => Melibiose. Raffinose + H2O <=> Melibiose + D-Fructose (R02410, EC 3.2.1.26). Catalysed by beta-fructofuranosidase: CSSP291_16390.
- Melibiose => D-Galactose + D-Glucose. Melibiose + H2O <=> D-Galactose + D-Glucose (R01101, EC 3.2.1.22). Catalysed by alpha-galactosidase: CSSP291_17810.
- Stachyose => D-Galactose + Raffinose. Stachyose + H2O <=> Raffinose + D-Galactose (R03634, EC 3.2.1.22). Catalysed by alpha-galactosidase: CSSP291_17810.
- Stachyose => D-Gal alpha 1->6D-Gal alpha 1->6D-Glucose. Stachyose + H2O <=> D-Gal alpha 1->6D-Gal alpha 1->6D-Glucose + D-Fructose (R03635, EC 3.2.1.26). Catalysed by beta-fructofuranosidase: CSSP291_16390.
- D-Gal alpha 1->6D-Gal alpha 1->6D-Glucose => Melibiose + D-Galactose. D-Gal alpha 1->6D-Gal alpha 1->6D-Glucose + H2O <=> D-Galactose + Melibiose (R05549, EC 3.2.1.22). Catalysed by alpha-galactosidase: CSSP291_17810.
- D-Glucose 1-phosphate <=> UDP-glucose. UTP + D-Glucose 1-phosphate <=> Diphosphate + UDP-glucose (R00289, EC 2.7.7.9). Catalysed by UTP--glucose-1-phosphate uridylyltransferase: CSSP291_05600, CSSP291_07405.
- D-Glucose 1-phosphate <=> alpha-D-Glucose 6-phosphate (R00959, EC 5.4.2.2). Catalysed by phosphoglucomutase: CSSP291_12525.
- 3-beta-D-Galactosyl-sn-glycerol <=> Glycerol + D-Galactose. 3-beta-D-Galactosyl-sn-glycerol + H2O <=> D-Galactose + Glycerol (R01104, EC 3.2.1.22). Catalysed by alpha-galactosidase: CSSP291_17810.
- Epimelibiose <=> D-Mannose + D-Galactose. Epimelibiose + H2O <=> D-Mannose + D-Galactose (R01329, EC 3.2.1.22). Catalysed by alpha-galactosidase: CSSP291_17810.
- Melibiitol <=> D-Sorbitol + D-Galactose. Melibiitol + H2O <=> D-Sorbitol + D-Galactose (R02926, EC 3.2.1.22). Catalysed by alpha-galactosidase: CSSP291_17810.

Name of this pathway: Galactose metabolism - Cronobacter sakazakii Sp291
KEGG pathway csz00052
Class: Metabolism > Carbohydrate metabolism

## Modules complete in this genome
- Galactonate degradation, De Ley-Doudoroff pathway, galactonate => glycerate-3P (M00552)
- Galactose degradation, Leloir pathway, galactose => alpha-D-glucose-1P (M00632)
- UDP-Gal biosynthesis, Gal => UDP-Gal (M00554)
